A KEGG organism pathway
Organism: Aeromonas sp. CA23 (Prokaryotes > Bacteria > other Gammaproteobacteria > Aeromonas)
Projected from a reference pathway through KEGG orthologs, so not all of it need apply to this organism.
Only part of this genome's gene assignments is listed here.

[Reaction sequence 1 (genes listed for only part of it)]
1) L-Glutamate => 4-Aminobutanoate. Reaction R00261.
2) 4-Aminobutanoate <=> Succinate semialdehyde. 4-Aminobutanoate + 2-Oxoglutarate <=> Succinate semialdehyde + L-Glutamate (R01648, EC 2.6.1.19). Catalysed by 4-aminobutyrate aminotransferase / (S)-3-amino-2-methylpropionate transaminase / 5-aminovalerate transaminase: gabT (CK910_12025).
3) Succinate semialdehyde => Succinate. Succinate semialdehyde + NAD+ + H2O <=> Succinate + NADH + H+ (R00713, EC 1.2.1.16). Catalysed by succinate-semialdehyde dehydrogenase / glutarate-semialdehyde dehydrogenase: gabD (CK910_12030). Alternatively: Succinate semialdehyde + NADP+ + H2O <=> Succinate + NADPH + H+ (R00714, EC 1.2.1.16, 1.2.1.79). Catalysed by succinate-semialdehyde dehydrogenase / glutarate-semialdehyde dehydrogenase: gabD.

[Further reactions]
  (S)-3-Hydroxy-3-methylglutaryl-CoA => Acetoacetate + Acetyl-CoA. (S)-3-Hydroxy-3-methylglutaryl-CoA <=> Acetyl-CoA + Acetoacetate (R01360, EC 4.1.3.4). Catalysed by hydroxymethylglutaryl-CoA lyase: CK910_17830.
  Succinate <=> Fumarate. Quinone + Succinate <=> Hydroquinone + Fumarate (R02164, EC 1.3.5.1). Catalysed by succinate dehydrogenase iron-sulfur subunit: sdhB (CK910_15515); succinate dehydrogenase cytochrome b subunit: CK910_15500; succinate dehydrogenase membrane anchor subunit: sdhD (CK910_15505); succinate dehydrogenase iron-sulfur subunit: CK910_10970; succinate dehydrogenase subunit C: CK910_10965.
  Pyruvate => Acetyl-CoA. Acetyl-CoA + Formate <=> CoA + Pyruvate (R00212, EC 2.3.1.54). Catalysed by formate C-acetyltransferase: pflB (CK910_15550).
  (S)-2-Acetolactate => (R)-Acetoin. (S)-2-Acetolactate <=> (R)-Acetoin + CO2 (R02948, EC 4.1.1.5). Catalysed by acetolactate decarboxylase: budA (CK910_22700).
  Pyruvate => Acetyl-CoA. 2 Reduced ferredoxin + Acetyl-CoA + CO2 + 2 H+ <=> 2 Oxidized ferredoxin + Pyruvate + CoA (R01196, EC 1.2.7.1). Catalysed by pyruvate-ferredoxin/flavodoxin oxidoreductase: nifJ (CK910_11160), nifJ (CK910_20500).
  Crotonoyl-CoA => Butanoyl-CoA. Butanoyl-CoA + NAD+ <=> Crotonoyl-CoA + NADH + H+ (R01171, EC 1.3.1.44). Catalysed by enoyl-[acyl-carrier protein] reductase / trans-2-enoyl-CoA reductase (NAD+): CK910_04405, CK910_14575.
  Crotonoyl-CoA <=> (S)-3-Hydroxybutanoyl-CoA. (S)-3-Hydroxybutanoyl-CoA <=> Crotonoyl-CoA + H2O (R03026, EC 4.2.1.17). Catalysed by 3-hydroxyacyl-CoA dehydrogenase / enoyl-CoA hydratase / 3-hydroxybutyryl-CoA epimerase: fadJ (CK910_17260); 3-hydroxyacyl-CoA dehydrogenase / enoyl-CoA hydratase / 3-hydroxybutyryl-CoA epimerase / enoyl-CoA isomerase: fadB (CK910_05240).
  (S)-3-Hydroxybutanoyl-CoA <=> Acetoacetyl-CoA. (S)-3-Hydroxybutanoyl-CoA + NAD+ <=> Acetoacetyl-CoA + NADH + H+ (R01975, EC 1.1.1.35). Catalysed by 3-hydroxyacyl-CoA dehydrogenase / enoyl-CoA hydratase / 3-hydroxybutyryl-CoA epimerase: fadJ; 3-hydroxyacyl-CoA dehydrogenase / enoyl-CoA hydratase / 3-hydroxybutyryl-CoA epimerase / enoyl-CoA isomerase: fadB.
  (S)-3-Hydroxybutanoyl-CoA <=> (R)-3-Hydroxybutanoyl-CoA (R03276, EC 5.1.2.3). Catalysed by 3-hydroxyacyl-CoA dehydrogenase / enoyl-CoA hydratase / 3-hydroxybutyryl-CoA epimerase: fadJ; 3-hydroxyacyl-CoA dehydrogenase / enoyl-CoA hydratase / 3-hydroxybutyryl-CoA epimerase / enoyl-CoA isomerase: fadB.

The pathway described above: Butanoate metabolism - Aeromonas sp. CA23
KEGG pathway aero00650
Class: Metabolism > Carbohydrate metabolism
